Vculicisfloridensis (maureencarey/paradigm): Energy Metabolism
Organism: an organism or community that the file does not name
4 reactions and 1 gene.
The model file names no subsystems; reactions are grouped by the subsystem or pathway that their identifiers have in BiGG, VMH, KEGG or MetaCyc, so a group may be only a fragment of its pathway.

1. ATP synthase (10 protons for three ATP)
   3 ADP [cytosol] + 10 H+ [extracellular space] + 3 Phosphate [cytosol] => 3 ATP [cytosol] + 3 H2O [cytosol] + 7 H+ [cytosol]
   Genes: VCUG_02389-t26_1-p1

2. NADH dehydrogenase
   3 H+ [cytosol] + NADH [cytosol] + Ubiquinone [cytosol] => 2 H+ [extracellular space] + NAD+ [cytosol] + Ubiquinol [cytosol]

3. Quinon:iron(III) oxidoreductase
   2 Iron (Fe3+) [extracellular space] + Ubiquinol [cytosol] => 2 Fe2+ [extracellular space] + 2 H+ [extracellular space] + Ubiquinone [cytosol]

4. Ferredoxin NADPH linked hydrogenase
   Ferredoxin (oxidized form 4:2) + 2 Hydrogen + NADP+ => Ferredoxin (reduced form 4:2) + 3 H+ + NADPH  (cytosol)